One subsystem of Stanieria-Cyanosphaera (paromita98/RECONSTRUCTION-OF-GENOME-SCALE-METABOLIC-MODEL), a genome-scale metabolic model of Stanieria cyanosphaera: 8 reactions and 5 genes.

1. D-Glycerate:NAD+ 2-oxidoreductase, EC 1.1.1.81
   NAD + Glycerate ⇌ H+ + NADH + Hydroxypyruvate  (cytosol)
   Genes: NC_019748_1_2529910_2528933

2. ATP:(R)-glycerate 2-phosphotransferase, EC 2.7.1.165
   ATP + Glycerate → H+ + ADP + 2-Phospho-D-glycerate  (cytosol)

3. Glycolate oxidase, EC 1.1.99.14
   Glycolate + Ubiquinone-8 → Glyoxalate + Ubiquinol-8  (cytosol)
   Genes: NC_019748_1_1587358_1588605 and NC_019748_1_611851_613194

4. Glycine:2-oxoglutarate aminotransferase, EC 2.6.1.4
   2-Oxoglutarate + Glycine ⇌ Glyoxalate + L-Glutamate  (cytosol)
   Genes: NC_019765_1_204907_204281

5. Glycolate:(FAD) 2-oxidoreductase, EC 1.1.99.14
   H+ + FAD + Glycolate → Glyoxalate + FADH2  (cytosol)
   Genes: NC_019748_1_1587358_1588605 and NC_019748_1_611851_613194

6. Glycolate dehydrogenase (NAD), EC 1.1.99.14
   NAD + Glycolate → H+ + Glyoxalate + NADH  (cytosol)
   Genes: NC_019748_1_1587358_1588605 and NC_019748_1_611851_613194

7. 5,10-Methylenetetrahydrofolate:glycine hydroxymethyltransferase, EC 2.1.2.1
   H2O + Glycine + 5-10-Methylenetetrahydrofolate ⇌ L-Serine + Tetrahydrofolate  (cytosol)
   Genes: NC_019748_1_4062012_4060738

8. 5,10-methylenetetrahydromethanopterin:glycine hydroxymethyltransferase, EC 2.1.2.1
   L-Serine + H4MPT → H2O + Glycine + 5,10-Methylenetetrahydromethanopterin  (cytosol)
   Genes: NC_019748_1_4062012_4060738

Genes: NC_019765_1_204907_204281, NC_019748_1_4062012_4060738, NC_019748_1_2529910_2528933, NC_019748_1_1587358_1588605, NC_019748_1_611851_613194

Subsystem: photorespiration III